One subsystem of GCA_900447045.1 (dienerlab/2026_strain_course), a genome-scale metabolic model of an organism or community that the file does not name: 45 reactions and 7 genes.

- H2O + NAD + L-Glutamate <-> H+ + NH3 + NADH + 2-Oxoglutarate in the cytosol. L-Glutamate:NAD+ oxidoreductase (deaminating) (EC 1.4.1.3), encoded by UAWH01000014_1_583.
- CoA + 3-Oxoadipyl-CoA -> Acetyl-CoA + Succinyl-CoA in the cytosol. Succinyl-CoA:acetyl-CoA C-acyltransferase (EC 2.3.1.16, 2.3.1.9), encoded by UAWH01000005_1_239.
- 2 Acetyl-CoA <-> CoA + Acetoacetyl-CoA in the cytosol. Acetyl-CoA:acetyl-CoA C-acetyltransferase (EC 2.3.1.16, 2.3.1.9), encoded by UAWH01000005_1_239.
- NAD + (S)-3-Hydroxybutyryl-CoA <-> H+ + NADH + Acetoacetyl-CoA in the cytosol. (S)-3-Hydroxybutanoyl-CoA:NAD+ oxidoreductase (EC 1.1.1.35), encoded by UAWH01000014_1_138.
- Acetyl-CoA + Propionyl-CoA <-> CoA + 2-Methylacetoacetyl-CoA in the cytosol. acetyl-CoA:propanoyl-CoA 2-C-acetyltransferase (EC 2.3.1.16, 2.3.1.9), encoded by UAWH01000005_1_239.
- Acetyl-CoA + Butyryl-CoA <-> CoA + 3-Oxohexanoyl-CoA in the cytosol. butanoyl-CoA:acetyl-CoA C-butanoyltransferase (EC 2.3.1.16, 2.3.1.9), encoded by UAWH01000005_1_239.
- NAD + (S)-Hydroxyhexanoyl-CoA <-> H+ + NADH + 3-Oxohexanoyl-CoA in the cytosol. (S)-Hydroxyhexanoyl-CoA:NAD+ oxidoreductase (EC 1.1.1.35), encoded by UAWH01000014_1_138.
- Acetyl-CoA + Octanoyl-CoA <-> CoA + 3-Oxodecanoyl-CoA in the cytosol. Octanoyl-CoA:acetyl-CoA C-acyltransferase (EC 2.3.1.16, 2.3.1.9), encoded by UAWH01000005_1_239.
- NAD + (S)-Hydroxydecanoyl-CoA <-> H+ + NADH + 3-Oxodecanoyl-CoA in the cytosol. (S)-Hydroxydecanoyl-CoA:NAD+ oxidoreductase (EC 1.1.1.35), encoded by UAWH01000014_1_138.
- Acetyl-CoA + Myristoyl-CoA <-> CoA + 3-Oxopalmitoyl-CoA in the cytosol. myristoyl-CoA:acetylCoA C-myristoyltransferase (EC 2.3.1.16, 2.3.1.9), encoded by UAWH01000005_1_239.
- NAD + (S)-3-Hydroxyhexadecanoyl-CoA <-> H+ + NADH + 3-Oxopalmitoyl-CoA in the cytosol. (S)-3-Hydroxyhexadecanoyl-CoA:NAD+ oxidoreductase (EC 1.1.1.35), encoded by UAWH01000014_1_138.
- Acetyl-CoA + Decanoyl-CoA <-> CoA + 3-Oxododecanoyl-CoA in the cytosol. Decanoyl-CoA:acetyl-CoA C-acyltransferase (EC 2.3.1.16, 2.3.1.9), encoded by UAWH01000005_1_239.
- NAD + (S)-3-Hydroxydodecanoyl-CoA <-> H+ + NADH + 3-Oxododecanoyl-CoA in the cytosol. (S)-3-Hydroxydodecanoyl-CoA:NAD+ oxidoreductase (EC 1.1.1.35), encoded by UAWH01000014_1_138.
- Acetyl-CoA + Hexanoyl-CoA <-> CoA + 3-Oxooctanoyl-CoA in the cytosol. Hexanoyl-CoA:acetyl-CoA C-acyltransferase (EC 2.3.1.16, 2.3.1.9), encoded by UAWH01000005_1_239.
- NAD + (S)-Hydroxyoctanoyl-CoA <-> H+ + NADH + 3-Oxooctanoyl-CoA in the cytosol. (S)-Hydroxyoctanoyl-CoA:NAD+ oxidoreductase (EC 1.1.1.35), encoded by UAWH01000014_1_138.
- CoA + Benzoyl acetyl-CoA <-> H+ + Acetyl-CoA + Benzoyl-CoA in the cytosol. rxn03796 (EC 2.3.1.16, 2.3.1.9), encoded by UAWH01000005_1_239.
- Acetyl-CoA + Acyl-CoA <-> CoA + 3-Oxoacyl-CoA in the cytosol. Acyl-CoA:acetyl-CoA C-acyltransferase (EC 2.3.1.16, 2.3.1.9), encoded by UAWH01000005_1_239.
- NAD + (S)-3-Hydroxyacyl-CoA <-> H+ + NADH + 3-Oxoacyl-CoA in the cytosol. (3S)-3-Hydroxyacyl-CoA:NAD+ oxidoreductase (EC 1.1.1.35), encoded by UAWH01000014_1_138.
- Acetyl-CoA + Lauroyl-CoA <-> CoA + 3-Oxotetradecanoyl-CoA in the cytosol. Lauroyl-CoA:acetyl-CoA C-acyltransferase (EC 2.3.1.16, 2.3.1.9), encoded by UAWH01000005_1_239.
- H+ + NADH + 3-Oxotetradecanoyl-CoA -> NAD + (S)-3-Hydroxytetradecanoyl-CoA in the cytosol. (S)-3-Hydroxytetradecanoyl-CoA:NAD+ oxidoreductase (EC 1.1.1.35), encoded by UAWH01000014_1_138.
- Acetyl-CoA + OPC6-CoA <-> CoA + 3-Oxo-OPC8-CoA in the cytosol. rxn07681 (EC 2.3.1.16, 2.3.1.9), encoded by UAWH01000005_1_239.
- NAD + 3-Hydroxy-OPC8-CoA <-> H+ + NADH + 3-Oxo-OPC8-CoA in the cytosol. rxn07680 (EC 1.1.1.35), encoded by UAWH01000014_1_138.
- Acetyl-CoA + OPC4-CoA <-> CoA + 3-Oxo-OPC6-CoA in the cytosol. rxn07685 (EC 2.3.1.16, 2.3.1.9), encoded by UAWH01000005_1_239.
- NAD + 3-Hydroxy-OPC6-CoA <-> H+ + NADH + 3-Oxo-OPC6-CoA in the cytosol. rxn07684 (EC 1.1.1.35), encoded by UAWH01000014_1_138.
- Acetyl-CoA + (+)-7-Isojasmonic acid CoA <-> CoA + 3-Oxo-OPC4-CoA in the cytosol. rxn07689 (EC 2.3.1.16, 2.3.1.9), encoded by UAWH01000005_1_239.
- NAD + 3-Hydroxy-OPC4-CoA <-> H+ + NADH + 3-Oxo-OPC4-CoA in the cytosol. rxn07688 (EC 1.1.1.35), encoded by UAWH01000014_1_138.
- Acetyl-CoA + (4Z,7Z,10Z,13Z,16Z,19Z)-Docosahexaenoyl-CoA <-> CoA + (6Z,9Z,12Z,15Z,18Z,21Z)-3-Oxotetracosahexa-6,9,12,15,18,21-enoyl-CoA in the cytosol. rxn07727 (EC 2.3.1.16, 2.3.1.9), encoded by UAWH01000005_1_239.
- Acetyl-CoA + (4Z,7Z,10Z,13Z,16Z)-Docosapentaenoyl-CoA <-> CoA + (6Z,9Z,12Z,15Z,18Z)-3-Oxotetracosapenta-6,9,12,15,18-enoyl-CoA in the cytosol. rxn07743 (EC 2.3.1.16, 2.3.1.9), encoded by UAWH01000005_1_239.
- CoA + 7-Methyl-3-oxo-6-octenoyl-CoA <-> Acetyl-CoA + 5-Methylhex-4-enoyl-CoA in the cytosol. 7-methyl-3-oxo-6-octenoyl-CoA:acetyl-CoA C-acyltransferase (EC 2.3.1.16, 2.3.1.9), encoded by UAWH01000005_1_239.
- CoA + 5-Methyl-3-oxo-4-hexenoyl-CoA <-> H+ + Acetyl-CoA + Dimethylacryloyl-CoA in the cytosol. 3-methylcrotonyl-CoA:acetyl-CoA C-acyltransferase (EC 2.3.1.16, 2.3.1.9), encoded by UAWH01000005_1_239.
- (S)-3-Hydroxybutyryl-CoA <-> H2O + Crotonyl-CoA in the cytosol. (S)-3-Hydroxybutanoyl-CoA hydro-lyase (EC 4.2.1.55), encoded by UAWH01000014_1_134.
- (R)-3-Hydroxybutanoyl-CoA <-> H2O + Crotonyl-CoA in the cytosol. (3R)-3-Hydroxybutanoyl-CoA hydro-lyase (EC 4.2.1.55), encoded by UAWH01000014_1_134.
- H2O + H+ + Crotonyl-CoA <-> 3-Hydroxybutanoyl-CoA in the cytosol. rxn03874 (EC 4.2.1.55), encoded by UAWH01000014_1_134.
- 2 NADH + Crotonyl-CoA + 2 Oxidizedferredoxin -> 2 NAD + Butyryl-CoA + 2 Reducedferredoxin in the cytosol. Butyryl-CoA dehydrogenase (Etf complex) (EC 1.3.1.109), encoded by UAWH01000014_1_136 or UAWH01000014_1_137.
- Glutaconyl-1-CoA -> CO2 + Crotonyl-CoA in the cytosol. Glutaconyl-1-CoA carboxy-lyase (EC 1.3.8.6), encoded by UAWH01000014_1_135.
- NAD + 3alpha,7alpha,24-Trihydroxy-5beta-cholestanoyl-CoA <-> H+ + NADH + 3alpha,7alpha-Dihydroxy-5beta-24-oxocholestanoyl-CoA in the cytosol. 3alpha,7alpha,24-trihydroxy-5beta-cholestanoyl-CoA:NAD+ oxidoreductase (EC 1.1.1.35), encoded by UAWH01000014_1_138.
- CoA + 3alpha,7alpha-Dihydroxy-5beta-24-oxocholestanoyl-CoA -> Propionyl-CoA + Chenodeoxyglycocholoyl-CoA in the cytosol. acetyl-CoA C-acyltransferase, putative / 3-ketoacyl-CoA thiolase, putative (EC 2.3.1.16, 2.3.1.9), encoded by UAWH01000005_1_239.
- NAD + 3alpha,7alpha,12alpha,24-Tetrahydroxy-5beta-cholestanoyl-CoA <-> H+ + NADH + 3alpha,7alpha,12alpha-Trihydroxy-5beta-24-oxocholestanoyl-CoA in the cytosol. 3alpha,7alpha,12alpha,24-tetrahydroxy-5beta-cholestanoyl-CoA:NAD+ oxidoreductase (EC 1.1.1.35), encoded by UAWH01000014_1_138.
- NAD + (24R,25R)-3alpha,7alpha,12alpha,24-Tetrahydroxy-5beta-cholestan-26- oyl-CoA <-> H+ + NADH + 3alpha,7alpha,12alpha-Trihydroxy-5beta-24-oxocholestanoyl-CoA in the cytosol. 3alpha,7alpha,12alpha,24-tetrahydroxy-5beta-cholestanoyl-CoA:NAD+ oxidoreductase (EC 1.1.1.35), encoded by UAWH01000014_1_138.
- NAD + (Hydroxymethylphenyl)succinyl-CoA <-> H+ + NADH + Benzoylsuccinyl-CoA in the cytosol. (3S)-3-Hydroxyacyl-CoA:NAD+ oxidoreductase (EC 1.1.1.35), encoded by UAWH01000014_1_138.
- H+ + NADH + 3-Oxoadipyl-CoA -> NAD + (3S)-3-Hydroxyadipyl-CoA in the cytosol. (S)-3-hydroxyacyl-CoA:NAD+ oxidoreductase (EC 1.1.1.35), encoded by UAWH01000014_1_138.
- NAD + 3-Hydroxy-5-methylhex-4-enoyl-CoA <-> H+ + NADH + 5-Methyl-3-oxo-4-hexenoyl-CoA in the cytosol. 3-hydroxy-5-methylhex-4-enoyl-CoA:NAD+ oxidoreductase (EC 1.1.1.35), encoded by UAWH01000014_1_138.
- NAD + (S)-3-Hydroxyoctadecanoyl-CoA -> H+ + NADH + 3-Oxostearoyl-CoA in the cytosol. 3-hydroxyacyl-CoA dehydrogenase (3-oxooctadecanoyl-CoA) (EC 1.1.1.35), encoded by UAWH01000014_1_138.
- CoA + 3-Oxostearoyl-CoA -> H+ + Acetyl-CoA + Palmitoyl-CoA in the cytosol. 3-ketoacyl-CoA thiolase (EC 2.3.1.16, 2.3.1.9), encoded by UAWH01000005_1_239.
- NAD + (2R)-3-hydroxy-2-methylpropanoate <-> H+ + NADH + (2S)-2-methyl-3-oxopropanoate in the cytosol. 3-Hydroxy-2-methylpropanoate:NAD+ oxidoreductase (EC 1.1.1.35), encoded by UAWH01000014_1_138.

Subsystem: L-glutamate degradation V (via hydroxyglutarate)